A KEGG organism pathway
Organism: Bacteroides fragilis BOB25 (Prokaryotes > Bacteria > Bacteroidota > Bacteroides)
Projected from a reference pathway through KEGG orthologs, so not all of it need apply to this organism.

[Reactions]
* L-Glutamate => L-Glutamyl 5-phosphate. ATP + L-Glutamate <=> ADP + L-Glutamyl 5-phosphate (R00239, EC 2.7.2.11). Catalysed by glutamate 5-kinase: VU15_01730.
* L-Glutamyl 5-phosphate => L-Glutamate 5-semialdehyde. L-Glutamate 5-semialdehyde + Orthophosphate + NADP+ <=> L-Glutamyl 5-phosphate + NADPH + H+ (R03313, EC 1.2.1.41). Catalysed by glutamate-5-semialdehyde dehydrogenase: VU15_01725.

This pathway is Carbapenem biosynthesis - Bacteroides fragilis BOB25.
KEGG pathway bfb00332
Class: Metabolism > Biosynthesis of other secondary metabolites
